370_genome (pavan-kumar-s/community_modelling): adenosine ribonucleotides de novo biosynthesis
Organism: an organism or community that the file does not name
5 reactions and 3 genes.

1. ATP:AMP phosphotransferase (rxn00097_c0), EC 2.7.4.3
   H+ + ATP + AMP ⇌ 2 ADP  (cytosol)
   Genes: NODE_2_433053_432499

2. IMP:L-aspartate ligase (GDP-forming) (rxn00838_c0), EC 6.3.4.4
   GTP + L-Aspartate + IMP → 2 H+ + Phosphate + GDP + Adenylosuccinate  (cytosol)
   Genes: NODE_3_341552_340269

3. N6-(1,2-dicarboxyethyl)AMP AMP-lyase (fumarate-forming) (rxn00800_c0), EC 4.3.2.2
   Adenylosuccinate ⇌ AMP + Fumarate  (cytosol)
   Genes: NODE_2_184642_186048

4. 1-(5'-Phosphoribosyl)-5-amino-4-(N-succinocarboxamide)-imidazole AMP-lyase (rxn03136_c0), EC 4.3.2.2
   SAICAR ⇌ H+ + Fumarate + AICAR  (cytosol)
   Genes: NODE_2_184642_186048

5. ATP:dAMP phosphotransferase (rxn01127_c0), EC 2.7.4.3
   H+ + ATP + dAMP ⇌ ADP + dADP  (cytosol)
   Genes: NODE_2_433053_432499